Amino acids and related molecules in an organism or community that the file does not name
Subsystem of SRR9221926.asm1 (Gibbons-Lab/2021_microbiome_course_data), a genome-scale metabolic model of an organism or community that the file does not name. It holds 15 reactions and 9 genes.
The model file names no subsystems; reactions are grouped by the subsystem or pathway that their identifiers have in BiGG, VMH, KEGG or MetaCyc, so a group may be only a fragment of its pathway.

1. Tetrahydrodipicolinate acetyltransferase (APATi), EC 2.3.1.-, 2.3.1.89
   Acetyl-CoA + H2O + 2,3,4,5-Tetrahydrodipicolinate <-> N Acetyl L 2 amino 6 oxopimelate + CoA  (cytosol)

2. Acetyl L L diaminopimelate aminotransferase (APTA1i)
   N Acetyl L 2 amino 6 oxopimelate + L-Glutamate -> N6 Acetyl LL 2 6 diaminopimelate + 2-Oxoglutarate  (cytosol)
   Genes: k141_782_19

3. N6 acetyl LL 2 6 diaminoheptanedioate amidohydrolase (ADPDA)
   N6 Acetyl LL 2 6 diaminopimelate + H2O <-> LL-2,6-Diaminoheptanedioate + Acetate  (cytosol)
   Genes: k141_623_706

4. Histidinol phosphate transaminase (HSTPTr), EC 2.6.1.9
   L-Glutamate + 3-(Imidazol-4-yl)-2-oxopropyl phosphate <-> 2-Oxoglutarate + L-Histidinol phosphate  (cytosol)
   Genes: k141_782_265

5. Dihydroxy acid dehydratase  2 3 dihydroxy 3 methylpentanoate (DHAD3)
   (R)-2,3-Dihydroxy-3-methylpentanoate -> R 2 Oxo 3 methylpentanoate + H2O  (cytosol)
   Genes: k141_707_67

6. Isoleucine dehydrogenase (ILEDHr), EC 1.4.1.20, 1.4.1.9
   H2O + L-Isoleucine + NAD+ <-> R 2 Oxo 3 methylpentanoate + H+ + NADH + Ammonium  (cytosol)

7. Imidazole glycerol 3 phosphate synthase (IG3PS_1), EC 2.4.2.-, 4.1.3.-
   L-Glutamine + 5-[(5-phospho-1-deoxyribulos-1-ylamino)methylideneamino]-1-(5-phosphoribosyl)imidazole-4-carboxamide -> 5-Amino-1-(5-Phospho-D-ribosyl)imidazole-4-carboxamide + D-erythro-1-(Imidazol-4-yl)glycerol 3-phosphate + L-Glutamate + H+  (cytosol)
   Genes: k141_1335_1

8. L methionine S oxide reductase  trdrd (METSR_S1), EC 1.8.4.13, 1.8.4.14
   L Methionine S oxide + Reduced thioredoxin -> H2O + L-Methionine + Oxidized thioredoxin  (cytosol)
   Genes: k141_623_22

9. L methionine R oxide  H2O2 (METSR_R2)
   Hydrogen peroxide + L-Methionine -> H2O + L methionine R oxide  (cytosol)
   Genes: k141_623_22

10. L methionine R oxide reductase  trdrd (METSR_R1)
   L methionine R oxide + Reduced thioredoxin -> H2O + L-Methionine + Oxidized thioredoxin  (cytosol)
   Genes: k141_623_22

11. Ornithine carbamoyltransferase (OCBT_1), EC 2.1.3.3
   Carbamoyl phosphate + L Ornithine <-> L-Citrulline + H+ + Phosphate  (cytosol)
   Genes: k141_623_670 or k141_623_705

12. 5 deoxyribos 5 ylhomocysteinase (RHCYS), EC 4.4.1.21
   H2O + S-Ribosyl-L-homocysteine -> L-Homocysteine + D-Ribose  (cytosol)

13. Sulfinoalanine decarboxylase (SALADC2), EC 4.1.1.15, 4.1.1.29
   L-Cysteate + H+ -> CO2 + Taurine  (cytosol)

14. O succinylhomoserine lyase  methanethiol (SHSL3), EC 4.2.99.9
   Methanethiol + O-Succinyl-L-homoserine -> H+ + L-Methionine + Succinate  (cytosol)
   Genes: k141_782_201

15. Tryptophanase  L cysteine (TRPAS1), EC 4.4.1.1, 4.4.1.28, 4.4.1.8
   L-Cysteine + H2O -> Hydrogen sulfide + Ammonium + Pyruvate  (cytosol)
   Genes: k141_782_201

Genes: k141_623_706, k141_782_19, k141_707_67, k141_782_265, k141_1335_1, k141_623_22, k141_623_670, k141_623_705, k141_782_201